Bordetella_SEED_model (YongNie-PKU/GSMM-models): Glycolysis / Gluconeogenesis
Organism: an organism or community that the file does not name
21 reactions and 57 genes.
The model file names no subsystems; reactions are grouped by the subsystem or pathway that their identifiers have in BiGG, VMH, KEGG or MetaCyc, so a group may be only a fragment of its pathway.

1. ITP oxaloacetate carboxy lyase adding ITP phosphoenolpyruvate forming (rxn00519_c0), EC 4.1.1.32
   Oxaloacetate + ITP <-> CO2 + Phosphoenolpyruvate + IDP  (cytosol_0)
   Genes: ASC67007.1

2. ATP pyruvate 2 O phosphotransferase (rxn00148_c0), EC 2.7.1.40
   ATP + Pyruvate <-> ADP + Phosphoenolpyruvate + H+  (cytosol_0)
   Genes: ASC63881.1

3. 2 phospho D glycerate hydro lyase phosphoenolpyruvate forming (rxn00459_c0), EC 4.2.1.11
   2-Phospho-D-glycerate <-> H2O + Phosphoenolpyruvate  (cytosol_0)
   Genes: ASC63249.1

4. GTP oxaloacetate carboxy lyase adding GTPphosphoenolpyruvate forming (rxn00305_c0), EC 4.1.1.32
   Oxaloacetate + GTP -> CO2 + GDP + Phosphoenolpyruvate  (cytosol_0)
   Genes: ASC68433.1 or ASC67007.1

5. (S)-Lactate:NAD+ oxidoreductase (rxn00499_c0), EC 1.1.1.27
   NAD + L-Lactate <-> NADH + Pyruvate + H+  (cytosol_0)
   Genes: (ASC66506.1 or ASC64654.1 or ASC67195.1 or ASC67670.1 or ASC67911.1 or ASC67109.1 or ASC65280.1 or ASC63562.1) or (ASC63562.1 or ASC67911.1 or ASC67109.1 or ASC65280.1 or ASC67195.1 or ASC67670.1 or ASC66506.1 or ASC64654.1)

6. pyruvate thiamin diphosphate acetaldehydetransferase decarboxylating (rxn00011_c0), EC 1.2.4.1, 2.2.1.6, 4.1.1.1
   Pyruvate + TPP + H+ -> CO2 + 2-Hydroxyethyl-ThPP  (cytosol_0)
   Genes: (ASC63651.1 and (ASC63652.1 or ASC65716.1)) or (ASC69064.1 or ASC63219.1 or ASC68157.1)

7. 2-(alpha-Hydroxyethyl)thiamine diphosphate:lipoamide (rxn02342_c0), EC 1.2.4.1
   Lipoamide + 2-Hydroxyethyl-ThPP <-> TPP + S-Acetyldihydrolipoamide  (cytosol_0)
   Genes: ASC69064.1 or ASC63219.1 or ASC68157.1

8. acetyl-CoA:enzyme N6-(dihydrolipoyl)lysine S-acetyltransferase (rxn01871_c0), EC 2.3.1.12
   Acetyl-CoA + Dihydrolipoamide <-> CoA + S-Acetyldihydrolipoamide  (cytosol_0)
   Genes: ASC65146.1 or ASC68156.1

9. D-Glucose-1-phosphate:D-glucose-1-phosphate 6-phosphotransferase (rxn00705_c0), EC 2.7.1.41
   2 H+ + 2 Glucose-1-phosphate <-> D-Glucose + alpha-D-glucose-1,6-biphosphate  (cytosol_0)
   Genes: ASC63812.1

10. 2-Phospho-D-glycerate 2,3-phosphomutase (rxn01106_c0), EC 5.4.2.1, 5.4.2.11, 5.4.2.12
   2-Phospho-D-glycerate <-> 3-Phosphoglycerate  (cytosol_0)
   Genes: ASC65062.1

11. ATP:3-phospho-D-glycerate 1-phosphotransferase (rxn01100_c0), EC 2.7.2.3
   ATP + 3-Phosphoglycerate <-> ADP + 1,3-Bisphospho-D-glycerate  (cytosol_0)
   Genes: ASC66035.1

12. D-Glyceraldehyde-3-phosphate:NAD+ oxidoreductase(phosphorylating) (rxn00781_c0), EC 1.2.1.12, 1.2.1.59
   NAD + Phosphate + Glyceraldehyde3-phosphate <-> NADH + H+ + 1,3-Bisphospho-D-glycerate  (cytosol_0)
   Genes: ASC66034.1

13. 3 phospho D glycerate 1 2 phosphomutase (rxn01216_c0), EC 5.4.2.1, 5.4.2.4
   H+ + 1,3-Bisphospho-D-glycerate <-> DPG  (cytosol_0)
   Genes: ASC65589.1 or ASC66644.1

14. D-Glyceraldehyde-3-phosphate:NADP+ oxidoreductase(phosphorylating) (rxn00782_c0), EC 1.2.1.13, 1.2.1.59
   NADPH + H+ + 1,3-Bisphospho-D-glycerate -> NADP + Phosphate + Glyceraldehyde3-phosphate  (cytosol_0)
   Genes: ASC65149.1 or ASC67115.1 or ASC66650.1

15. D glyceraldehyde 3 phosphate aldose ketose isomerase (rxn00747_c0), EC 5.3.1.1
   Glyceraldehyde3-phosphate <-> Glycerone-phosphate  (cytosol_0)
   Genes: ASC63572.1

16. Ethanol:NAD+ oxidoreductase (rxn00543_c0), EC 1.1.1.1, 1.1.1.71
   NAD + Ethanol <-> NADH + H+ + Acetaldehyde  (cytosol_0)
   Genes: (ASC67116.1 or ASC66120.1 or ASC67661.1 or ASC63459.1 or ASC66496.1 or ASC67587.1 or ASC67304.1 or ASC68943.1 or ASC68410.1 or ASC64726.1) or (ASC64726.1 or ASC68410.1 or ASC68943.1 or ASC67116.1 or ASC66120.1 or ASC66496.1 or ASC67587.1 or ASC67304.1 or ASC67661.1 or ASC63459.1)

17. Acetaldehyde:NAD+ oxidoreductase (rxn00506_c0), EC 1.2.1.3, 1.2.1.5
   H2O + NAD + Acetaldehyde -> NADH + Acetate + 2 H+  (cytosol_0)
   Genes: ASC65797.1 or ASC68747.1 or ASC64725.1 or ASC66681.1 or ASC68251.1 or ASC64381.1 or ASC67863.1 or ASC64354.1 or ASC63730.1 or ASC67286.1 or ASC67185.1 or ASC66412.1 or ASC66897.1

18. Acetate:CoA ligase (ADP-forming) (rxn00172_c0), EC 6.2.1.13
   ATP + CoA + Acetate <-> ADP + Phosphate + Acetyl-CoA  (cytosol_0)
   Genes: ASC68851.1

19. alpha-D-Glucose 1-phosphate 1,6-phosphomutase (rxn00704_c0), EC 5.4.2.2, 5.4.2.5
   Glucose-1-phosphate <-> D-glucose-6-phosphate  (cytosol_0)
   Genes: ASC65589.1 or ASC66644.1

20. alpha-D-Glucose 6-phosphate ketol-isomerase (rxn01977_c0), EC 5.1.3.15, 5.3.1.9
   D-glucose-6-phosphate <-> beta-D-Glucose 6-phosphate  (cytosol_0)
   Genes: ASC66645.1 or ASC66449.1 or ASC65588.1

21. beta-D-Glucose 6-phosphate ketol-isomerase (rxn02380_c0), EC 5.3.1.9
   beta-D-Glucose 6-phosphate <-> D-fructose-6-phosphate  (cytosol_0)
   Genes: ASC66645.1 or ASC66449.1 or ASC65588.1

Genes: ASC69064.1, ASC63219.1, ASC68157.1, ASC68851.1, ASC67007.1, ASC63881.1, ASC66034.1, ASC65797.1, ASC68747.1, ASC64725.1, ASC66681.1, ASC68251.1, ASC64381.1, ASC67863.1, ASC64354.1, ASC63730.1, ASC67286.1, ASC67185.1, ASC66412.1, ASC66897.1, ASC68433.1, ASC66645.1, ASC66449.1, ASC65588.1, ASC66506.1, ASC64654.1, ASC67195.1, ASC67670.1, ASC67911.1, ASC67109.1, ASC65280.1, ASC63562.1, ASC63572.1, ASC65146.1, ASC68156.1, ASC63812.1, ASC66035.1, ASC65062.1, ASC67116.1, ASC66120.1, ASC67661.1, ASC63459.1, ASC66496.1, ASC67587.1, ASC67304.1, ASC68943.1, ASC68410.1, ASC64726.1, ASC63651.1, ASC63652.1, ASC65716.1, ASC63249.1, ASC65589.1, ASC66644.1, ASC65149.1, ASC67115.1, ASC66650.1